One subsystem of AGORA2 Helicobacter pylori Hp H 27, a genome-scale metabolic model of Helicobacter pylori Hp H 27, version 2.01: 10 reactions and 10 genes.
Reactions are grouped by the subsystem they have in other AGORA2 strains.

- L-alanine + H2O + NAD+ → H+ + NADH + Ammonium + Pyruvate in the cytoplasm. L-alanine dehydrogenase (EC 1.4.1.1), encoded by 992040.3.142.peg.
- L-alanine ⇌ D-alanine in the cytoplasm. Alanine Racemase (EC 5.1.1.1), encoded by 992040.3.1561.peg.
- 2 D-alanine + ATP → ADP + D-Alanyl-D-alanine + H+ + phosphate in the cytoplasm. D-alanine--D-alanine ligase (EC 6.3.2.4), no gene assigned.
- D-alanine + FAD + H2O → FADH2 + Ammonium + Pyruvate in the cytoplasm. D-Amino acid dehydrogenase (EC 1.4.99.1), encoded by AYS45_RS07515.
- N(omega)-(L-Arginino)succinate ⇌ L-arginine + Fumarate in the cytoplasm. Argininosuccinate Lyase (EC 4.3.2.1), encoded by 992040.3.439_25.peg.
- L-aspartate + ATP + Ammonium → ADP + L-asparagine + H+ + phosphate in the cytoplasm. L Aspartate ammonia ligase ADP forming, irreversible, encoded by WP_001197162.1.
- L-asparagine + H+ + Hydroxylamine ⇌ L-Aspartylhydroxamate + Ammonium in the cytoplasm. L-Asparagine:hydroxylamine gamma-aspartyltransferase, encoded by WP_000117361.1.
- L-asparagine + H2O → L-aspartate + Ammonium in the cytoplasm. L-Asparagine Amidohydrolase / Cyanoamino Acid Metabolism / Nitrogen Metabolism Ec:3.5.1.1 Ec:3.5.1.38, encoded by 992040.3.1332_15.peg.
- L-aspartate → Fumarate + Ammonium in the cytoplasm. L-aspartase (EC 4.3.1.1), encoded by AYS45_RS06090 or WP_001217488.1.
- 2-Oxoglutarate + L-aspartate ⇌ L-glutamate + Oxaloacetate in the cytoplasm. Aspartate Transaminase (EC 2.6.1.1), encoded by 992040.3.1284.peg.

Subsystem: Alanine and aspartate metabolism